Folate Metabolism in Anaerococcus lactolyticus ATCC 51172
Subsystem of EMBL GEMs Anaerococcus lactolyticus ATCC 51172, a genome-scale metabolic model of Anaerococcus lactolyticus ATCC 51172. It holds 6 reactions and 4 genes.
The model file names no subsystems; reactions are grouped by the subsystem or pathway that their identifiers have in BiGG, VMH, KEGG or MetaCyc, so a group may be only a fragment of its pathway.

1. Formate-tetrahydrofolate ligase, EC 6.3.4.3
   ATP + Formate + 5,6,7,8-Tetrahydrofolate → 10-Formyltetrahydrofolate + ADP + Phosphate  (cytosol)
   Genes: WP_004828723.1 or WP_004828845.1

2. Methenyltetrahydrofolate cyclohydrolase, EC 3.5.4.9
   H2O + 5,10-Methenyltetrahydrofolate ⇌ 10-Formyltetrahydrofolate + H+  (cytosol)
   Genes: WP_004828723.1 or WP_004828845.1

3. Glycolaldehyde dehydrogenase, EC 1.2.1.21
   Glycolaldehyde + H2O + NAD+ → Glycolate + 2 H+ + NADH  (cytosol)
   Genes: WP_004828364.1

4. Methylenetetrahydrofolate dehydrogenase (NADP), EC 1.5.1.5
   5,10-Methylenetetrahydrofolate + NADP+ ⇌ 5,10-Methenyltetrahydrofolate + NADPH  (cytosol)
   Genes: WP_004828845.1

5. Dihydrofolate reductase
   7,8-Dihydrofolate + NADP+ ⇌ NADPH + Folate  (cytosol)
   Genes: WP_004826920.1

6. Folate reductase, EC 1.5.1.3
   NADPH + Folate → 7,8-Dihydrofolate + NADP+  (cytosol)
   Genes: WP_004826920.1

Genes: WP_004826920.1, WP_004828723.1, WP_004828845.1, WP_004828364.1